Phosphate metabolism|Glycerolipid and Glycerophospholipid Metabolism in Bacteria in an organism or community that the file does not name
Subsystem of TBepi2754Balanced (celawson87/reverseEcology), a genome-scale metabolic model of an organism or community that the file does not name. It holds 16 reactions and 3 genes.

reaction | equation | compartment | EC | gene rule | PMID
anteisoheptadecanoyl-1-acylglycerol-3-phosphate O-acyltransferase | 1-anteisoheptadecanoyl-sn-glycerol 3-phosphate + fa12coa → 1,2-dianteisoheptadecanoyl-sn-glycerol 3-phosphate + CoA | cytoplasm | 2.3.1.51 | kb|g.236047.CDS.804 or kb|g.236047.CDS.1174 or kb|g.236047.CDS.1066 | -
isohexadecanoyl-1-acylglycerol-3-phosphate O-acyltransferase | 1-isohexadecanoyl-sn-glycerol 3-phosphate + fa6coa → CoA + 1,2-diisohexadecanoyl-sn-glycerol 3-phosphate | cytoplasm | 2.3.1.51 | kb|g.236047.CDS.804 or kb|g.236047.CDS.1174 or kb|g.236047.CDS.1066 | -
1-octadec-7-enoyl-sn-glycerol 3-phosphate O-acyltransferase (n-C18:1) | 1-octadec-11-enoyl-sn-glycerol 3-phosphate + Octadecenoyl-ACP → ACP + 1,2-dioctadec-11-enoyl-sn-glycerol 3-phosphate | cytoplasm | 2.3.1.51 | kb|g.236047.CDS.804 or kb|g.236047.CDS.1174 or kb|g.236047.CDS.1066 | -
myristoyl-1-acylglycerol-3-phosphate O-acyltransferase | 1-tetradecanoyl-sn-glycerol 3-phosphate + Myristoyl-CoA → CoA + 1,2-ditetradecanoyl-sn-glycerol 3-phosphate | cytoplasm | 2.3.1.51 | kb|g.236047.CDS.804 or kb|g.236047.CDS.1174 or kb|g.236047.CDS.1066 | -
1-tetradecanoyl-sn-glycerol 3-phosphate O-acyltransferase (n-C12:0) | Dodecanoyl-ACP + 1-dodecanoyl-sn-glycerol 3-phosphate → ACP + 1,2-didodecanoyl-sn-glycerol 3-phosphate | cytoplasm | 2.3.1.51 | kb|g.236047.CDS.804 or kb|g.236047.CDS.1174 or kb|g.236047.CDS.1066 | -
isoheptadecanoyl-1-acylglycerol-3-phosphate O-acyltransferase | fa11coa + 1-isoheptadecanoyl-sn-glycerol 3-phosphate → CoA + 1,2-diisoheptadecanoyl-sn-glycerol 3-phosphate | cytoplasm | 2.3.1.51 | kb|g.236047.CDS.804 or kb|g.236047.CDS.1174 or kb|g.236047.CDS.1066 | -
palmitoyl-1-acylglycerol-3-phosphate O-acyltransferase | Palmitoyl-CoA + 1-hexadecanoyl-sn-glycerol 3-phosphate → CoA + 1,2-dihexadecanoyl-sn-glycerol 3-phosphate | cytoplasm | 2.3.1.51 | kb|g.236047.CDS.804 or kb|g.236047.CDS.1174 or kb|g.236047.CDS.1066 | -
anteisopentadecanoyl-1-acylglycerol-3-phosphate O-acyltransferase | fa4coa + 1-anteisopentadecanoyl-sn-glycerol 3-phosphate → CoA + 1,2-dianteisopentadecanoyl-sn-glycerol 3-phosphate | cytoplasm | 2.3.1.51 | kb|g.236047.CDS.804 or kb|g.236047.CDS.1174 or kb|g.236047.CDS.1066 | -
1-hexadecanoyl-sn-glycerol 3-phosphate O-acyltransferase (n-C16:0) | 1-hexadecanoyl-sn-glycerol 3-phosphate + Palmitoyl-ACP → ACP + 1,2-dihexadecanoyl-sn-glycerol 3-phosphate | cytoplasm | 2.3.1.51 | kb|g.236047.CDS.804 or kb|g.236047.CDS.1174 or kb|g.236047.CDS.1066 | -
isopentadecanoyl-1-acylglycerol-3-phosphate O-acyltransferase | fa3coa + 1-isopentadecanoyl-sn-glycerol 3-phosphate → CoA + 1,2-diisopentadecanoyl-sn-glycerol 3-phosphate | cytoplasm | 2.3.1.51 | kb|g.236047.CDS.804 or kb|g.236047.CDS.1174 or kb|g.236047.CDS.1066 | -
1-hexadec-7-enoyl-sn-glycerol 3-phosphate O-acyltransferase (n-C16:1) | Hexadecenoyl-ACP + 1-hexadec-9-enoyl-sn-glycerol 3-phosphate → ACP + 1,2-dihexadec-9-enoyl-sn-glycerol 3-phosphate | cytoplasm | 2.3.1.51 | kb|g.236047.CDS.804 or kb|g.236047.CDS.1174 or kb|g.236047.CDS.1066 | -
1-octadecanoyl-sn-glycerol 3-phosphate O-acyltransferase (n-C18:0) | Octadecanoyl-ACP + 1-octadecanoyl-sn-glycerol 3-phosphate → ACP + 1,2-dioctadecanoyl-sn-glycerol 3-phosphate | cytoplasm | 2.3.1.51 | kb|g.236047.CDS.804 or kb|g.236047.CDS.1174 or kb|g.236047.CDS.1066 | -
1-tetradec-7-enoyl-sn-glycerol 3-phosphate O-acyltransferase (n-C14:1) | Tetradecenoyl-ACP + 1-tetradec-7-enoyl-sn-glycerol 3-phosphate → ACP + 1,2-ditetradec-7-enoyl-sn-glycerol 3-phosphate | cytoplasm | 2.3.1.51 | kb|g.236047.CDS.804 or kb|g.236047.CDS.1174 or kb|g.236047.CDS.1066 | -
isotetradecanoyl-1-acylglycerol-3-phosphate O-acyltransferase | fa1coa + 1-isotetradecanoyl-sn-glycerol 3-phosphate → CoA + 1,2-diisotetradecanoyl-sn-glycerol 3-phosphate | cytoplasm | 2.3.1.51 | kb|g.236047.CDS.804 or kb|g.236047.CDS.1174 or kb|g.236047.CDS.1066 | -
1-tetradecanoyl-sn-glycerol 3-phosphate O-acyltransferase (n-C14:0) | 1-tetradecanoyl-sn-glycerol 3-phosphate + Myristoyl-ACP → ACP + 1,2-ditetradecanoyl-sn-glycerol 3-phosphate | cytoplasm | 2.3.1.51 | kb|g.236047.CDS.804 or kb|g.236047.CDS.1174 or kb|g.236047.CDS.1066 | -
stearoyl-1-acylglycerol-3-phosphate O-acyltransferase | strcoa + 1-octadecanoyl-sn-glycerol 3-phosphate → CoA + 1,2-dioctadecanoyl-sn-glycerol 3-phosphate | cytoplasm | 2.3.1.51 | kb|g.236047.CDS.804 or kb|g.236047.CDS.1174 or kb|g.236047.CDS.1066 | -